Pathway: Carotenoid biosynthesis - Massilia sp. NR 4-1
KEGG pathway mnr00906
Organism: Massilia sp. NR 4-1 (Prokaryotes > Bacteria > Betaproteobacteria > Massilia)
Projected from a reference pathway through KEGG orthologs, so not all of it need apply to this organism.
Class: Metabolism > Metabolism of terpenoids and polyketides

[Reactions]
  Geranylgeranyl diphosphate => Prephytoene diphosphate. 2 Geranylgeranyl diphosphate <=> Diphosphate + Prephytoene diphosphate (R02065, EC 2.5.1.32). Catalysed by 15-cis-phytoene synthase: ACZ75_06165.
  Prephytoene diphosphate => 15-cis-Phytoene. Prephytoene diphosphate <=> Diphosphate + 15-cis-Phytoene (R04218, EC 2.5.1.32). Catalysed by 15-cis-phytoene synthase: ACZ75_06165.
  Prephytoene diphosphate => 15-cis-Phytoene. Prephytoene diphosphate <=> all-trans-Phytoene + Diphosphate (R07270, EC 2.5.1.32). Catalysed by 15-cis-phytoene synthase: ACZ75_06165.
